Cardiolipin Biosynthesis CL(i-15:0/i-16:0/21:0/22:0) (SMP0448629)

Organism: Homo sapiens
Category: Metabolite Pathway / Metabolic

Summary:
Cardiolipin (CL) is an important component of the inner mitochondrial membrane where it constitutes about 20% of the total lipid composition. It is essential for the optimal function of numerous enzymes that are involved in mitochondrial energy metabolism (Wikipedia). Cardiolipin biosynthesis occurs mainly in the mitochondria, but there also exists an alternative synthesis route for CDP-diacylglycerol that takes place in the endoplasmic reticulum. This second route may supplement this pathway. All membrane-localized enzymes are coloured dark green in the image. First, dihydroxyacetone phosphate (or glycerone phosphate) from glycolysis is used by the cytosolic enzyme glycerol-3-phosphate dehydrogenase [NAD(+)] to synthesize sn-glycerol 3-phosphate. Second, the mitochondrial outer membrane enzyme glycerol-3-phosphate acyltransferase esterifies an acyl-group to the sn-1 position of sn-glycerol 3-phosphate to form 1-acyl-sn-glycerol 3-phosphate (lysophosphatidic acid or LPA). Third, the enzyme 1-acyl-sn-glycerol-3-phosphate acyltransferase converts LPA into phosphatidic acid (PA or 1,2-diacyl-sn-glycerol 3-phosphate) by esterifying an acyl-group to the sn-2 position of the glycerol backbone. PA is then transferred to the inner mitochondrial membrane to continue cardiolipin synthesis. Fourth, magnesium-dependent phosphatidate cytidylyltransferase catalyzes the conversion of PA into CDP-diacylglycerol. Fifth, CDP-diacylglycerol--glycerol-3-phosphate 3-phosphatidyltransferase synthesizes phosphatidylglycerophosphate (PGP). Sixth, phosphatidylglycerophosphatase and protein-tyrosine phosphatase dephosphorylates PGP to form phosphatidylglycerol (PG). Last, cardiolipin synthase catalyzes the synthesis of cardiolipin by transferring a phosphatidyl group from a second CDP-diacylglycerol to PG. It requires a divalent metal cation cofactor.

References:
PMID 16678169, PMID 21173190, PMID 22409430, PMID 18238778, PMID 16460752, PMID 24549054, PMID 7772607, PMID 14702039, PMID 17974005